One subsystem of AGORA2 Intestinibacter nov ERR2221096, a genome-scale metabolic model of Intestinibacter nov ERR2221096, version 2.01: 3 reactions and 2 genes.
Reactions are grouped by the subsystem they have in other AGORA2 strains.

- N(2)-acetyl-L-ornithine + H2O <=> Acetate + Ornithine in the cytoplasm. Acetylornithine deacetylase, reversible (EC 3.5.1.14, 3.5.1.16), encoded by ERR2221096.contigs.RAST.CDS.2744.
- L-Glutamate 5-semialdehyde => 1-Pyrroline-5-carboxylate + H2O + H+ in the cytoplasm. L-Glutamate 5-Semialdehyde Dehydratase (Spontaneous), no gene assigned.
- S-Adenosylmethioninamine + Putrescine => 5-Methylthioadenosine + H+ + Spermidine in the cytoplasm. Spermidine Synthase (EC 2.5.1.16), encoded by ERR2221096.contigs.RAST.CDS.2402.

Subsystem: Urea cycle